Biosynthesis of nucleotide sugars - Prochlorococcus marinus MIT 9211
KEGG pathway pmj01250
Organism: Prochlorococcus marinus MIT 9211 (Prokaryotes > Bacteria > Cyanobacteriota > Prochlorococcus)
Genes are placed on KEGG's reference pathway by orthology. The organism may not use every step.
Class: Pathway map

[UDP-MurNAc biosynthesis, Fru-6P => UDP-MurNAc (module M00995, complete in this genome)]
(1) D-Fructose 6-phosphate => D-Glucosamine 6-phosphate. L-Glutamine + D-Fructose 6-phosphate <=> L-Glutamate + D-Glucosamine 6-phosphate (R00768, EC 2.6.1.16). Catalysed by glutamine---fructose-6-phosphate transaminase (isomerizing): glmS (P9211_17311).
(2) D-Glucosamine 6-phosphate => alpha-D-Glucosamine 1-phosphate. alpha-D-Glucosamine 1-phosphate <=> D-Glucosamine 6-phosphate (R02060, EC 5.4.2.10). Catalysed by phosphoglucosamine mutase: P9211_02651.
(3) alpha-D-Glucosamine 1-phosphate => N-Acetyl-alpha-D-glucosamine 1-phosphate. Acetyl-CoA + alpha-D-Glucosamine 1-phosphate <=> CoA + N-Acetyl-alpha-D-glucosamine 1-phosphate (R05332, EC 2.3.1.157). Catalysed by bifunctional UDP-N-acetylglucosamine pyrophosphorylase / glucosamine-1-phosphate N-acetyltransferase: glmU (P9211_10391).
(4) N-Acetyl-alpha-D-glucosamine 1-phosphate => UDP-N-acetyl-alpha-D-glucosamine. UTP + N-Acetyl-alpha-D-glucosamine 1-phosphate <=> Diphosphate + UDP-N-acetyl-alpha-D-glucosamine (R00416, EC 2.7.7.23). Catalysed by bifunctional UDP-N-acetylglucosamine pyrophosphorylase / glucosamine-1-phosphate N-acetyltransferase: glmU.
(5) UDP-N-acetyl-alpha-D-glucosamine => UDP-N-acetyl-3-(1-carboxyvinyl)-D-glucosamine. Phosphoenolpyruvate + UDP-N-acetyl-alpha-D-glucosamine <=> UDP-N-acetyl-3-(1-carboxyvinyl)-D-glucosamine + Orthophosphate (R00660, EC 2.5.1.7). Catalysed by UDP-N-acetylglucosamine 1-carboxyvinyltransferase: murA (P9211_13481).
(6) UDP-N-acetyl-3-(1-carboxyvinyl)-D-glucosamine => UDP-N-acetylmuramate. UDP-N-acetylmuramate + NAD+ <=> UDP-N-acetyl-3-(1-carboxyvinyl)-D-glucosamine + NADH + H+ (R03191, EC 1.3.1.98). Catalysed by UDP-N-acetylmuramate dehydrogenase: murB (P9211_00211). Alternatively: UDP-N-acetylmuramate + NADP+ <=> UDP-N-acetyl-3-(1-carboxyvinyl)-D-glucosamine + NADPH + H+ (R03192, EC 1.3.1.98). Catalysed by UDP-N-acetylmuramate dehydrogenase: murB.

[UDP-Glc biosynthesis, Glc => UDP-Glc (module M00549, complete in this genome)]
(1) alpha-D-Glucose => alpha-D-Glucose 6-phosphate. ATP + alpha-D-Glucose <=> ADP + alpha-D-Glucose 6-phosphate (R01786, EC 2.7.1.2). Catalysed by glucokinase: glk (P9211_10541), P9211_10611.
(2) alpha-D-Glucose 6-phosphate => D-Glucose 1-phosphate. D-Glucose 1-phosphate <=> alpha-D-Glucose 6-phosphate (R00959, EC 5.4.2.2). Catalysed by phosphoglucomutase: pgm (P9211_00861).
(3) D-Glucose 1-phosphate => UDP-glucose. Reaction R00289. No gene is listed for this step.

[UDP-GlcA/GalA biosynthesis, UDP-Glc => UDP-GlcA => UDP-GalA (module M00999, complete in this genome)]
(1) UDP-glucose => UDP-glucuronate. UDP-glucose + H2O + 2 NAD+ <=> UDP-glucuronate + 2 NADH + 2 H+ (R00286, EC 1.1.1.22). Catalysed by UDPglucose 6-dehydrogenase: ugd (P9211_03421).
(2) UDP-glucuronate <=> UDP-D-galacturonate (R01385, EC 5.1.3.6). Catalysed by UDP-glucuronate 4-epimerase: P9211_12841.

[CDP-Abe biosynthesis, Glc-1P => CDP-Abe (module M01030, partly present)]
(1) D-Glucose 1-phosphate => CDP-glucose. CTP + D-Glucose 1-phosphate <=> Diphosphate + CDP-glucose (R00956, EC 2.7.7.33). Catalysed by glucose-1-phosphate cytidylyltransferase: P9211_12931.
(2) CDP-glucose => CDP-4-dehydro-6-deoxy-D-glucose. CDP-glucose <=> CDP-4-dehydro-6-deoxy-D-glucose + H2O (R02426, EC 4.2.1.45). Catalysed by CDP-glucose 4,6-dehydratase: rfbG (P9211_12911).
(3) CDP-4-dehydro-6-deoxy-D-glucose => CDP-4-dehydro-3,6-dideoxy-D-glucose. Reaction R03391 or R03392. No gene is listed for this step.
(4) CDP-4-dehydro-3,6-dideoxy-D-glucose => CDP-abequose. Reaction R08711. No gene is listed for this step.

[Further reactions]
  D-Mannose 1-phosphate => GDP-mannose. GTP + D-Mannose 1-phosphate <=> Diphosphate + GDP-mannose (R00885, EC 2.7.7.13). Catalysed by mannose-1-phosphate guanylyltransferase: P9211_01681; mannose-1-phosphate guanylyltransferase: manC (P9211_17301).
  GDP-4-dehydro-6-deoxy-D-mannose => GDP-4-amino-4,6-dideoxy-alpha-D-mannose. GDP-4-amino-4,6-dideoxy-alpha-D-mannose + 2-Oxoglutarate <=> GDP-4-dehydro-6-deoxy-D-mannose + L-Glutamate (R10460, EC 2.6.1.102). Catalysed by perosamine synthetase: P9211_12411.
  3-Deoxy-D-manno-octulosonate => CMP-3-deoxy-D-manno-octulosonate. CTP + 3-Deoxy-D-manno-octulosonate <=> Diphosphate + CMP-3-deoxy-D-manno-octulosonate (R03351, EC 2.7.7.38). Catalysed by 3-deoxy-manno-octulosonate cytidylyltransferase (CMP-KDO synthetase): kdsB (P9211_12971).
  dTDP-4-oxo-6-deoxy-D-glucose <=> dTDP-4-dehydro-beta-L-rhamnose (R06514, EC 5.1.3.13). Catalysed by dTDP-4-dehydrorhamnose 3,5-epimerase: P9211_12921.
  1,6-Anhydro-N-acetyl-beta-muramate => N-Acetylmuramic acid 6-phosphate. ATP + 1,6-Anhydro-N-acetyl-beta-muramate + H2O <=> ADP + N-Acetylmuramic acid 6-phosphate (R12755, EC 2.7.1.170). Catalysed by anhydro-N-acetylmuramic acid kinase: P9211_00951.
  2,4-Diacetamido-2,4,6-trideoxy-D-mannopyranose => N,N'-Diacetyllegionaminate. 2,4-Diacetamido-2,4,6-trideoxy-D-mannopyranose + Phosphoenolpyruvate + H2O <=> N,N'-Diacetyllegionaminate + Orthophosphate (R10304, EC 2.5.1.101). Catalysed by N,N'-diacetyllegionaminate synthase: spsE (P9211_12451).
  UDP-N-acetyl-alpha-D-glucosamine <=> UDP-N-acetyl-D-mannosamine (R00420, EC 5.1.3.14). Catalysed by UDP-N-acetylglucosamine 2-epimerase (non-hydrolysing): wecB (P9211_12441).
  UDP-glucose <=> UDP-alpha-D-galactose (R00291, EC 5.1.3.2). Catalysed by UDP-glucose 4-epimerase: galE (P9211_12831), P9211_12941.
  D-Glucose 1-phosphate => ADP-glucose. ATP + D-Glucose 1-phosphate <=> Diphosphate + ADP-glucose (R00948, EC 2.7.7.27). Catalysed by glucose-1-phosphate adenylyltransferase: glgC (P9211_09931).
  alpha-D-Glucose 6-phosphate <=> D-Fructose 6-phosphate (R13199, EC 5.3.1.9). Catalysed by glucose-6-phosphate isomerase: pgi (P9211_08741).
  UDP-glucose => UDP-6-sulfoquinovose. UDP-glucose + Sulfite <=> UDP-6-sulfoquinovose + H2O (R05775, EC 3.13.1.1). Catalysed by UDP-sulfoquinovose synthase: sqdB (P9211_17921).
  D-Fructose => D-Fructose 6-phosphate. ATP + D-Fructose <=> ADP + D-Fructose 6-phosphate (R00760, EC 2.7.1.4). Catalysed by fructokinase: P9211_17531.

[Modules complete in this genome]
  UDP-Glc biosynthesis, Glc => UDP-Glc (M00549)
  UDP-GlcNAc biosynthesis, prokaryotes, Fru-6P => UDP-GlcNAc (M00909)
  UDP-MurNAc biosynthesis, Fru-6P => UDP-MurNAc (M00995)
  UDP-GlcA/GalA biosynthesis, UDP-Glc => UDP-GlcA => UDP-GalA (M00999)
